One subsystem of AGORA2 Pseudomonas aeruginosa PAO579, a genome-scale metabolic model of Pseudomonas aeruginosa PAO579, version 2.01: 8 reactions and 3 genes.
Reactions are grouped by the subsystem they have in other AGORA2 strains.

reaction | equation | compartment | EC | gene rule | PMID
Dihydrouracil Dehydrogenase (NADP) (5,6-dihydro-fluorouracil) | 5,6-Dihydro-5-fluorouracil + NADP+ ⇌ 5-Fluorouracil + H+ + NADPH | cytoplasm | - | 1191475.3.463_36.peg | -
5-aminosalicylic acid acetylation | 5-Aminosalicylic Acid (Mesalamine) + Acetyl-CoA → N-Acetyl-5-Aminosalicylic Acid + CoA | cytoplasm | - | 1191475.3.4883_48.peg | -
Glycerone Phosphate Phosphohydrolase (Fostamatinib), periplasmatic | O2 [periplasm] + R788 (Fostamatinib) [periplasm] → CO2 [periplasm] + H+ [cytoplasm] + phosphate [cytoplasm] + R406 [periplasm] | several | - | - | -
Cytochrome Cbb3 oxidase (Ubiquinol), periplasmatic | 4 H+ [cytoplasm] + 0.5 O2 [cytoplasm] + Ubiquinol-8 [cytoplasm] → H2O [cytoplasm] + 4 H+ [periplasm] + Ubiquinone-8 [cytoplasm] | several | - | - | -
Cytosine Deaminase (5-Fluorocytosine) | 5-Fluorocytosine + H2O + H+ → 5-Fluorouracil + Ammonium | cytoplasm | - | 1191475.3.461.peg | -
H+/K+ Gastric/Non-Gastric P-ATPase And ABC ATPase, periplasmatic | ATP [cytoplasm] + H2O [cytoplasm] + potassium [periplasm] → ADP [cytoplasm] + H+ [periplasm] + potassium [cytoplasm] + phosphate [cytoplasm] | several | 3.6.3.10, 3.6.3.12 | - | -
5-aminosalicylic acid acetylation | Acetyl-CoA + Isoniazid ⇌ N-Acetylisoniazid + CoA | cytoplasm | - | 1191475.3.4883_48.peg | -
NAD(P) transhydrogenase, periplasmatic | 2 H+ [periplasm] + NADH [cytoplasm] + NADP+ [cytoplasm] → 2 H+ [cytoplasm] + NAD+ [cytoplasm] + NADPH [cytoplasm] | several | 1.6.1.1 | - | -

Subsystem: Drug metabolism